Oxidative Phosphorylation in an organism or community that the file does not name
Subsystem of lane121s003964_megahit (franciscozorrilla/soil_auxo), a genome-scale metabolic model of an organism or community that the file does not name. It holds 11 reactions and 18 genes.
The model file names no subsystems; reactions are grouped by the subsystem or pathway that their identifiers have in BiGG, VMH, KEGG or MetaCyc, so a group may be only a fragment of its pathway.

reaction | equation | compartment | EC | gene rule | PMID
GLCDpp: Glucose dehydrogenase (ubiquinone-8 as acceptor) (periplasm) | D-Glucose [periplasm] + H2O [periplasm] + Ubiquinone-8 [cytosol] → D-Gluconate [periplasm] + H+ [periplasm] + Ubiquinol-8 [cytosol] | several | - | k141_77_flag_1_multi_352_9859_len_598219_122 | -
L_LACD2: L-Lactate dehydrogenase (ubiquinone) | L-Lactate + Ubiquinone-8 → Pyruvate + Ubiquinol-8 | cytosol | 1.1.2.3 | k141_73_flag_0_multi_308_3876_len_1381611_354 and k141_73_flag_0_multi_308_3876_len_1381611_355 and k141_73_flag_0_multi_308_3876_len_1381611_356 | -
NADH16pp: NADH dehydrogenase (ubiquinone-8 & 3 protons) (periplasm) | 4 H+ [cytosol] + NADH [cytosol] + Ubiquinone-8 [cytosol] → 3 H+ [periplasm] + NAD+ [cytosol] + Ubiquinol-8 [cytosol] | several | 1.6.5.3 | k141_77_flag_1_multi_352_9859_len_598219_198 or k141_77_flag_1_multi_352_9859_len_598219_200 | -
NADH18pp: NADH dehydrogenase (demethylmenaquinone-8 & 3 protons) (periplasm) | 2-Demethylmenaquinone 8 [cytosol] + 4 H+ [cytosol] + NADH [cytosol] → 2-Demethylmenaquinol 8 [cytosol] + 3 H+ [periplasm] + NAD+ [cytosol] | several | 1.6.5.3 | k141_77_flag_1_multi_352_9859_len_598219_198 or k141_77_flag_1_multi_352_9859_len_598219_200 | -
QMO2: Quinol monooxygenase (Ubiquinol-8) | 2 O2 + Ubiquinol-8 → 2 H+ + 2 Superoxide anion + Ubiquinone-8 | cytosol | - | - | -
TRDR: Thioredoxin reductase (NADPH) | H+ + NADPH + Oxidized thioredoxin → NADP+ + Reduced thioredoxin | cytosol | 1.6.4.5, 1.8.1.9 | k141_32_flag_0_multi_1022_6821_len_14303_5 or k141_37_flag_0_multi_311_3333_len_968611_76 or k141_73_flag_0_multi_308_3876_len_1381611_1361 or k141_73_flag_0_multi_308_3876_len_1381611_262 or k141_73_flag_0_multi_308_3876_len_1381611_806 or k141_73_flag_0_multi_308_3876_len_1381611_828 or k141_77_flag_1_multi_352_9859_len_598219_348 or k141_77_flag_1_multi_352_9859_len_598219_471 or (k141_69_flag_0_multi_326_6397_len_235644_61 and k141_73_flag_0_multi_308_3876_len_1381611_379) | -
CYTBD2pp: Cytochrome oxidase bd (menaquinol-8: 2 protons) (periplasm) | 2 H+ [cytosol] + Menaquinol 8 [cytosol] + 0.5 O2 [cytosol] → H2O [cytosol] + 2 H+ [periplasm] + Menaquinone 8 [cytosol] | several | - | k141_37_flag_0_multi_311_3333_len_968611_485 | -
L_LACD3: L-Lactate dehydrogenase (menaquinone) | L-Lactate + Menaquinone 8 → Menaquinol 8 + Pyruvate | cytosol | 1.1.2.3 | k141_73_flag_0_multi_308_3876_len_1381611_354 and k141_73_flag_0_multi_308_3876_len_1381611_355 and k141_73_flag_0_multi_308_3876_len_1381611_356 | -
NADH10: NADH dehydrogenase (menaquinone-8 & 0 protons) | H+ + Menaquinone 8 + NADH → Menaquinol 8 + NAD+ | cytosol | - | k141_37_flag_0_multi_311_3333_len_968611_51 | -
NADH17pp: NADH dehydrogenase (menaquinone-8 & 3 protons) (periplasm) | 4 H+ [cytosol] + Menaquinone 8 [cytosol] + NADH [cytosol] → 3 H+ [periplasm] + Menaquinol 8 [cytosol] + NAD+ [cytosol] | several | 1.6.5.3 | k141_77_flag_1_multi_352_9859_len_598219_198 or k141_77_flag_1_multi_352_9859_len_598219_200 | -
NADPHQR3: NADPH Quinone Reductase (Menaquinone-8) | H+ + Menaquinone 8 + NADPH → Menaquinol 8 + NADP+ | cytosol | - | k141_37_flag_0_multi_311_3333_len_968611_51 | -